A KEGG organism pathway
Organism: Parvibaculum lavamentivorans (Prokaryotes > Bacteria > Alphaproteobacteria > Parvibaculum) (part 8 of 8)
The steps and any description are KEGG's general ones. This genome's genes are matched to them by orthology.

## Further reactions
* R-S-Cysteinylglycine <=> S-Substituted L-cysteine. R-S-Cysteinylglycine + H2O <=> S-Substituted L-cysteine + Glycine (R04951, EC 3.4.11.1, 3.4.11.2). Catalysed by leucyl aminopeptidase: Plav_0242, Plav_3337; aminopeptidase N: Plav_0957.
* Glutathione disulfide <=> Glutathione. 2 Glutathione + NADP+ <=> Glutathione disulfide + NADPH + H+ (R00115, EC 1.8.1.7). Catalysed by glutathione reductase (NADPH): Plav_1095.
* Glutathione <=> 5-Oxoproline + Cys-Gly. Glutathione <=> Cys-Gly + 5-Oxoproline (R11861, EC 4.3.2.7). Catalysed by glutathione-specific gamma-glutamylcyclotransferase: Plav_1586.
* Glutathione disulfide <=> Glutathione. Hydrogen peroxide + 2 Glutathione <=> Glutathione disulfide + 2 H2O (R00274, EC 1.11.1.9). Catalysed by glutathione peroxidase: Plav_0270, Plav_2249.
* Glutathione disulfide <=> Glutathione. 2 Glutathione + ROOH <=> Glutathione disulfide + H2O + ROH (R12578, EC 1.11.1.27). Catalysed by glutaredoxin/glutathione-dependent peroxiredoxin: Plav_0683.
* L-Fuculose 1-phosphate <=> Glycerone phosphate. L-Fuculose 1-phosphate <=> Glycerone phosphate + (S)-Lactaldehyde (R02262, EC 4.1.2.17). Catalysed by L-fuculose-phosphate aldolase: Plav_2248.
* Nitroalkane <=> Nitrite. Ethylnitronate + Oxygen + Reduced FMN <=> Acetaldehyde + Nitrite + FMN + H2O (R00025, EC 1.13.12.16). Catalysed by nitronate monooxygenase: Plav_0824, Plav_1779, Plav_2147, Plav_3091.
* Peptide <=> L-Proline. Peptide + H2O <=> L-Proline + Peptide (R00135, EC 3.4.11.5). Catalysed by proline iminopeptidase: Plav_0503.
* (R)-Malate <=> Pyruvate. (R)-Malate + NAD+ <=> Pyruvate + CO2 + NADH + H+ (R00215, EC 1.1.1.83). Catalysed by tartrate dehydrogenase/decarboxylase / D-malate dehydrogenase: Plav_0534.
* L-Asparagine <=> L-Aspartate. ATP + L-Aspartate + L-Glutamine + H2O <=> AMP + Diphosphate + L-Asparagine + L-Glutamate (R00578, EC 6.3.5.4). Catalysed by asparagine synthase (glutamine-hydrolysing): Plav_0816.
* ITP <=> IMP. ITP + H2O <=> IMP + Diphosphate (R00720, EC 3.6.1.66). Catalysed by XTP/dITP diphosphohydrolase: Plav_3581; nucleoside triphosphate diphosphatase: Plav_3121.
* ITP <=> IDP. ATP + IDP <=> ADP + ITP (R00722, EC 2.7.4.6). Catalysed by nucleoside-diphosphate kinase: Plav_3333.
* Ethanol <=> Acetaldehyde. Ethanol + NAD+ <=> Acetaldehyde + NADH + H+ (R00754, EC 1.1.1.1). Catalysed by S-(hydroxymethyl)glutathione dehydrogenase / alcohol dehydrogenase: Plav_2451, Plav_3009; alcohol dehydrogenase, propanol-preferring: Plav_0046, Plav_3345.
* ADP-ribose <=> D-Ribose 5-phosphate. ADP-ribose + H2O <=> AMP + D-Ribose 5-phosphate (R01054, EC 3.6.1.13, 3.6.1.-). Catalysed by ADP-ribose diphosphatase: Plav_2991.
* O-Acetyl-L-homoserine <=> L-Homocysteine. O-Acetyl-L-homoserine + Hydrogen sulfide <=> L-Homocysteine + Acetate (R01287, EC 2.5.1.49). Catalysed by O-acetylhomoserine (thiol)-lyase: Plav_2933.
* Acyl-[acyl-carrier protein] <=> trans-2,3-Dehydroacyl-[acyl-carrier protein]. Acyl-[acyl-carrier protein] + NADP+ <=> trans-2,3-Dehydroacyl-[acyl-carrier protein] + NADPH + H+ (R01404, EC 1.3.1.10). Catalysed by enoyl-[acyl-carrier protein] reductase I: Plav_0786, Plav_3634.
* Cob(I)alamin <=> Cobamide coenzyme. ATP + Cob(I)alamin <=> Triphosphate + Cobamide coenzyme (R01492, EC 2.5.1.17). Catalysed by cob(I)alamin adenosyltransferase: Plav_1609.
* Deoxycytidine <=> dCMP. dCMP + H2O <=> Deoxycytidine + Orthophosphate (R01664, EC 3.1.3.5, 3.1.3.89). Catalysed by 5'/3'-nucleotidase: Plav_3031; 5'-nucleotidase: Plav_0739.
* Pyridoxal <=> Pyridoxamine. Pyridoxamine + H2O + Oxygen <=> Pyridoxal + Ammonia + Hydrogen peroxide (R01710, EC 1.4.3.5). Catalysed by pyridoxamine 5'-phosphate oxidase: Plav_0745, Plav_0790.
* Pyridoxal <=> Pyridoxine. Pyridoxine + Oxygen <=> Pyridoxal + Hydrogen peroxide (R01711, EC 1.4.3.5). Catalysed by pyridoxamine 5'-phosphate oxidase: Plav_0745, Plav_0790.
* (R)-S-Lactoylglutathione <=> (R)-Lactate. (R)-S-Lactoylglutathione + H2O <=> Glutathione + (R)-Lactate (R01736, EC 3.1.2.6). Catalysed by hydroxyacylglutathione hydrolase: Plav_1578, Plav_3119.
* O-Acetyl-L-homoserine <=> L-Homoserine. Acetyl-CoA + L-Homoserine <=> CoA + O-Acetyl-L-homoserine (R01776, EC 2.3.1.31). Catalysed by homoserine O-acetyltransferase/O-succinyltransferase: Plav_1581.
* O-Acetyl-L-homoserine <=> L-Homocysteine. O-Acetyl-L-homoserine + Thiosulfate + Thioredoxin + H+ <=> L-Homocysteine + Sulfite + Thioredoxin disulfide + Acetate (R02026). Catalysed by O-acetylhomoserine (thiol)-lyase: Plav_2933.
* Imidazole-4-acetaldehyde <=> Imidazole-4-acetate. Imidazole-4-acetaldehyde + NAD+ + H2O <=> Imidazole-4-acetate + NADH + H+ (R04065, EC 1.2.1.3). Catalysed by aldehyde dehydrogenase (NAD+): Plav_0166, Plav_1859.
* N-Methylhistamine <=> Methylimidazole acetaldehyde. N-Methylhistamine + H2O + Oxygen <=> Methylimidazole acetaldehyde + Ammonia + Hydrogen peroxide (R04674, EC 1.4.3.4). Catalysed by monoamine oxidase: Plav_2453.
* Nicotinamide-beta-riboside <=> Nicotinamide D-ribonucleotide. Nicotinamide D-ribonucleotide + H2O <=> Nicotinamide-beta-riboside + Orthophosphate (R02323, EC 3.1.3.5). Catalysed by 5'/3'-nucleotidase: Plav_3031.
* Nicotinamide D-ribonucleotide <=> NAD+. NAD+ + H2O <=> AMP + Nicotinamide D-ribonucleotide (R00103, EC 3.6.1.22, 3.6.1.9). Catalysed by NAD+ diphosphatase: Plav_0254; nucleoside triphosphate diphosphatase: Plav_3121.
* Nicotinamide D-ribonucleotide <=> NAD+. ATP + Nicotinamide D-ribonucleotide <=> Diphosphate + NAD+ (R00137, EC 2.7.7.18). Catalysed by nicotinate-nucleotide adenylyltransferase: Plav_1477.
* Nicotinamide D-ribonucleotide <=> Nicotinate D-ribonucleotide. Nicotinamide D-ribonucleotide + H2O <=> Nicotinate D-ribonucleotide + Ammonia (R02322, EC 3.5.1.42). Catalysed by nicotinamide-nucleotide amidase: Plav_1417, Plav_3134.
* Deoxyuridine <=> dUMP. dUMP + H2O <=> Deoxyuridine + Orthophosphate (R02102, EC 3.1.3.5, 3.1.3.89). Catalysed by 5'/3'-nucleotidase: Plav_3031; 5'-nucleotidase: Plav_0739.
* Deoxyuridine <=> Uracil. Deoxyuridine + Orthophosphate <=> Uracil + 2-Deoxy-D-ribose 1-phosphate (R02484, EC 2.4.2.4). Catalysed by thymidine phosphorylase: Plav_3461.
* (R)-S-Lactoylglutathione <=> Methylglyoxal. (R)-S-Lactoylglutathione <=> Glutathione + Methylglyoxal (R02530, EC 4.4.1.5). Catalysed by lactoylglutathione lyase: Plav_2951.
* beta-D-Fructose 6-phosphate <=> alpha-D-Glucose 6-phosphate. alpha-D-Glucose 6-phosphate <=> beta-D-Fructose 6-phosphate (R02740, EC 5.3.1.9). Catalysed by glucose-6-phosphate isomerase: Plav_0292.
* 3-Oxoacyl-[acyl-carrier protein] <=> (3R)-3-Hydroxyacyl-[acyl-carrier protein]. (3R)-3-Hydroxyacyl-[acyl-carrier protein] + NADP+ <=> 3-Oxoacyl-[acyl-carrier protein] + NADPH + H+ (R02767, EC 1.1.1.100). Catalysed by 3-oxoacyl-[acyl-carrier protein] reductase: Plav_0130, Plav_0158, Plav_0371, Plav_0483, Plav_0559, Plav_1501, Plav_1519, Plav_3359.
* (3R)-3-Hydroxyacyl-[acyl-carrier protein] <=> trans-2,3-Dehydroacyl-[acyl-carrier protein]. (3R)-3-Hydroxyacyl-[acyl-carrier protein] <=> trans-2,3-Dehydroacyl-[acyl-carrier protein] + H2O (R10208, EC 4.2.1.59). Catalysed by 3-hydroxyacyl-[acyl-carrier protein] dehydratase / trans-2-decenoyl-[acyl-carrier protein] isomerase: Plav_3636; 3-hydroxyacyl-[acyl-carrier-protein] dehydratase: Plav_3185.
* UDP-N-acetylmuramoyl-L-alanine <=> UDP-N-acetylmuramoyl-L-alanyl-D-glutamate. ATP + UDP-N-acetylmuramoyl-L-alanine + D-Glutamate <=> ADP + Orthophosphate + UDP-N-acetylmuramoyl-L-alanyl-D-glutamate (R02783, EC 6.3.2.9). Catalysed by UDP-N-acetylmuramoylalanine--D-glutamate ligase: Plav_2419.
* UDP-N-acetylmuramoyl-L-alanyl-gamma-D-glutamyl-L-lysine <=> UDPMurNAc(oyl-L-Ala-D-gamma-Glu-L-Lys-D-Ala-D-Ala). ATP + UDP-N-acetylmuramoyl-L-alanyl-gamma-D-glutamyl-L-lysine + D-Alanyl-D-alanine <=> ADP + Orthophosphate + UDPMurNAc(oyl-L-Ala-D-gamma-Glu-L-Lys-D-Ala-D-Ala) (R04573, EC 6.3.2.10). Catalysed by UDP-N-acetylmuramoyl-tripeptide--D-alanyl-D-alanine ligase: Plav_2417.
* UDPMurNAc(oyl-L-Ala-D-gamma-Glu-L-Lys-D-Ala-D-Ala) <=> MurAc(oyl-L-Ala-D-gamma-Glu-L-Lys-D-Ala-D-Ala)-diphospho-undecaprenol. UDPMurNAc(oyl-L-Ala-D-gamma-Glu-L-Lys-D-Ala-D-Ala) + di-trans,poly-cis-Undecaprenyl phosphate <=> UMP + MurAc(oyl-L-Ala-D-gamma-Glu-L-Lys-D-Ala-D-Ala)-diphospho-undecaprenol (R05629, EC 2.7.8.13). Catalysed by phospho-N-acetylmuramoyl-pentapeptide-transferase: Plav_2418.
* MurAc(oyl-L-Ala-D-gamma-Glu-L-Lys-D-Ala-D-Ala)-diphospho-undecaprenol <=> Undecaprenyl-diphospho-N-acetylmuramoyl-(N-acetylglucosamine)-L-alanyl-gamma-D-glutamyl-L-lysyl-D-alanyl-D-alanine. MurAc(oyl-L-Ala-D-gamma-Glu-L-Lys-D-Ala-D-Ala)-diphospho-undecaprenol + UDP-N-acetyl-alpha-D-glucosamine <=> Undecaprenyl-diphospho-N-acetylmuramoyl-(N-acetylglucosamine)-L-alanyl-gamma-D-glutamyl-L-lysyl-D-alanyl-D-alanine + UDP (R05662, EC 2.4.1.227). Catalysed by UDP-N-acetylglucosamine--N-acetylmuramyl-(pentapeptide) pyrophosphoryl-undecaprenol N-acetylglucosamine transferase: Plav_2421.
* XTP <=> Xanthosine 5'-phosphate. XTP + H2O <=> Xanthosine 5'-phosphate + Diphosphate (R02720, EC 3.6.1.66). Catalysed by XTP/dITP diphosphohydrolase: Plav_3581.
* 5-Hydroxyindoleacetaldehyde <=> Serotonin. Serotonin + H2O + Oxygen <=> 5-Hydroxyindoleacetaldehyde + Ammonia + Hydrogen peroxide (R02908, EC 1.4.3.4). Catalysed by monoamine oxidase: Plav_2453.
* Pantetheine <=> Pantetheine 4'-phosphate. ATP + Pantetheine <=> ADP + Pantetheine 4'-phosphate (R02971, EC 2.7.1.33). Catalysed by type I pantothenate kinase: Plav_1229.
* UDP-N-acetylmuramoyl-L-alanine <=> UDP-N-acetylmuramate. ATP + UDP-N-acetylmuramate + L-Alanine <=> ADP + Orthophosphate + UDP-N-acetylmuramoyl-L-alanine (R03193, EC 6.3.2.8). Catalysed by UDP-N-acetylmuramate--alanine ligase: Plav_2422.
* 4-Trimethylammoniobutanal <=> 4-Trimethylammoniobutanoate. 4-Trimethylammoniobutanal + NAD+ + H2O <=> 4-Trimethylammoniobutanoate + NADH + H+ (R03283, EC 1.2.1.3). Catalysed by aldehyde dehydrogenase (NAD+): Plav_0166, Plav_1859.
* 3-Hydroxyphenylacetate <=> 3,4-Dihydroxyphenylacetate. 3-Hydroxyphenylacetate + Oxygen + NADH + H+ <=> 3,4-Dihydroxyphenylacetate + NAD+ + H2O (R03299, EC 1.14.14.9). Catalysed by 4-hydroxyphenylacetate 3-monooxygenase: Plav_1785.
* 2',3'-Cyclic AMP <=> 3'-AMP. 2',3'-Cyclic AMP + H2O <=> 3'-AMP (R03537, EC 3.1.4.16). Catalysed by 2',3'-cyclic-nucleotide 2'-phosphodiesterase: Plav_2112.
* 3'-AMP <=> Adenosine. 3'-AMP + H2O <=> Adenosine + Orthophosphate (R01562, EC 3.1.3.6). Catalysed by 5'/3'-nucleotidase: Plav_3031.
* 2',3'-Cyclic UMP <=> 3'-UMP. 2',3'-Cyclic UMP + H2O <=> 3'-UMP (R03538, EC 3.1.4.16). Catalysed by 2',3'-cyclic-nucleotide 2'-phosphodiesterase: Plav_2112.
* 3'-UMP <=> Uridine. 3'-UMP + H2O <=> Uridine + Orthophosphate (R01877, EC 3.1.3.6). Catalysed by 5'/3'-nucleotidase: Plav_3031.
* Carbamate <=> Carbamoyl phosphate. ATP + Carbamate <=> ADP + Carbamoyl phosphate (R01395, EC 2.7.2.2, 6.3.5.5). Catalysed by carbamate kinase: Plav_1145; carbamoyl-phosphate synthase large subunit: Plav_2313; carbamoyl-phosphate synthase small subunit: Plav_2314.
* L-Selenocysteine <=> L-Alanine + Hydrogen selenide. L-Selenocysteine + Reduced acceptor <=> Hydrogen selenide + L-Alanine + Acceptor (R03599, EC 4.4.1.16). Catalysed by cysteine desulfurase / selenocysteine lyase: Plav_3259.
* Aminoacetone <=> Methylglyoxal. Aminoacetone + H2O + Oxygen <=> Methylglyoxal + Ammonia + Hydrogen peroxide (R02529, EC 1.4.3.4). Catalysed by monoamine oxidase: Plav_2453.
* Phylloquinone <=> Phylloquinol. Phylloquinone + NADH + H+ <=> Phylloquinol + NAD+ (R03816, EC 1.6.5.2). Catalysed by NAD(P)H dehydrogenase (quinone): Plav_2222.
* Glutaminyl-tRNA <=> L-Glutamyl-tRNA(Gln). Glutaminyl-tRNA + L-Glutamate + Orthophosphate + ADP <=> L-Glutamyl-tRNA(Gln) + L-Glutamine + ATP + H2O (R03905, EC 6.3.5.7). Catalysed by aspartyl-tRNA(Asn)/glutamyl-tRNA(Gln) amidotransferase subunit A: Plav_1307; aspartyl-tRNA(Asn)/glutamyl-tRNA(Gln) amidotransferase subunit B: Plav_2844; aspartyl-tRNA(Asn)/glutamyl-tRNA(Gln) amidotransferase subunit C: Plav_2842.
* 2',3'-Cyclic CMP <=> 3'-CMP. 2',3'-Cyclic CMP + H2O <=> 3'-CMP (R03929, EC 3.1.4.16). Catalysed by 2',3'-cyclic-nucleotide 2'-phosphodiesterase: Plav_2112.
* 3'-CMP <=> Cytidine. 3'-CMP + H2O <=> Cytidine + Orthophosphate (R02370, EC 3.1.3.6). Catalysed by 5'/3'-nucleotidase: Plav_3031.
* 3-Hydroxyisovaleryl-CoA <=> 3-Methylcrotonyl-CoA. 3-Hydroxyisovaleryl-CoA <=> 3-Methylcrotonyl-CoA + H2O (R04137, EC 4.2.1.17). Catalysed by enoyl-CoA hydratase: Plav_3661; 3-hydroxyacyl-CoA dehydrogenase / enoyl-CoA hydratase / 3-hydroxybutyryl-CoA epimerase: Plav_0465.
* alpha-D-Galactosyl-(1->4)-beta-D-galactosyl-(1->4)-beta-D-glucosyl-(1<->1)-ceramide <=> Lactosylceramide. alpha-D-Galactosyl-(1->4)-beta-D-galactosyl-(1->4)-beta-D-glucosyl-(1<->1)-ceramide + H2O <=> D-Galactose + Lactosylceramide (R03618, EC 3.2.1.22). Catalysed by alpha-galactosidase: Plav_1937.
* (2S,3S)-3-Hydroxy-2-methylbutanoyl-CoA <=> 2-Methylacetoacetyl-CoA. (2S,3S)-3-Hydroxy-2-methylbutanoyl-CoA + NAD+ <=> 2-Methylacetoacetyl-CoA + NADH + H+ (R04203, EC 1.1.1.35). Catalysed by 3-hydroxyacyl-CoA dehydrogenase / enoyl-CoA hydratase / 3-hydroxybutyryl-CoA epimerase: Plav_0465.
* (2S,3S)-3-Hydroxy-2-methylbutanoyl-CoA <=> 2-Methylbut-2-enoyl-CoA. (2S,3S)-3-Hydroxy-2-methylbutanoyl-CoA <=> 2-Methylbut-2-enoyl-CoA + H2O (R04204, EC 4.2.1.17). Catalysed by enoyl-CoA hydratase: Plav_3661; 3-hydroxyacyl-CoA dehydrogenase / enoyl-CoA hydratase / 3-hydroxybutyryl-CoA epimerase: Plav_0465.
* 2-Methylbut-2-enoyl-CoA <=> (S)-2-Methylbutanoyl-CoA. (S)-2-Methylbutanoyl-CoA + Acceptor <=> 2-Methylbut-2-enoyl-CoA + Reduced acceptor (R03172, EC 1.3.8.7). Catalysed by acyl-CoA dehydrogenase: Plav_0392, Plav_0646, Plav_0925, Plav_1624, Plav_1699, Plav_2684.
* 4-Hydroxyphenylethanol <=> 4-Hydroxyphenylacetaldehyde. 4-Hydroxyphenylethanol + NAD+ <=> 4-Hydroxyphenylacetaldehyde + NADH + H+ (R04304, EC 1.1.1.90). Catalysed by aryl-alcohol dehydrogenase: Plav_0089.
* O-1-Alk-1-enyl-2-acyl-sn-glycero-3-phosphoethanolamine <=> 2-Acyl-1-(1-alkenyl)-sn-glycero-3-phosphate. O-1-Alk-1-enyl-2-acyl-sn-glycero-3-phosphoethanolamine + H2O <=> 2-Acyl-1-(1-alkenyl)-sn-glycero-3-phosphate + Ethanolamine (R07385, EC 3.1.4.4). Catalysed by phospholipase D1/2: Plav_1139.
* 3-(3-Hydroxyphenyl)propanoic acid <=> 3-(2,3-Dihydroxyphenyl)propanoate. 3-(3-Hydroxyphenyl)propanoic acid + Oxygen + NADH + H+ <=> 3-(2,3-Dihydroxyphenyl)propanoate + H2O + NAD+ (R06786, EC 1.14.13.127). Catalysed by 3-(3-hydroxy-phenyl)propionate hydroxylase: Plav_1541.
* Phenylpropanoate <=> cis-3-(Carboxy-ethyl)-3,5-cyclo-hexadiene-1,2-diol. Phenylpropanoate + Oxygen + NADH + H+ <=> cis-3-(Carboxy-ethyl)-3,5-cyclo-hexadiene-1,2-diol + NAD+ (R06782, EC 1.14.12.19). Catalysed by 3-phenylpropionate/trans-cinnamate dioxygenase ferredoxin reductase component: Plav_0127.
* 5-Hydroxyindoleacetaldehyde <=> 5-Hydroxyindoleacetate. 5-Hydroxyindoleacetaldehyde + NAD+ + H2O <=> 5-Hydroxyindoleacetate + H+ + NADH (R04903, EC 1.2.1.3). Catalysed by aldehyde dehydrogenase (NAD+): Plav_0166, Plav_1859.
* 5-Hydroxykynurenamine <=> 4,6-Dihydroxyquinoline. 5-Hydroxykynurenamine + H2O + Oxygen <=> 4,6-Dihydroxyquinoline + Ammonia + Hydrogen peroxide + H2O (R04908, EC 1.4.3.4). Catalysed by monoamine oxidase: Plav_2453.
* L-Selenocystathionine <=> Selenohomocysteine. L-Selenocystathionine + H2O <=> Selenohomocysteine + Ammonia + Pyruvate (R04941, EC 4.4.1.13). Catalysed by cysteine-S-conjugate beta-lyase: Plav_2983.
* Selenohomocysteine <=> L-Selenomethionine. Selenohomocysteine + 5-Methyltetrahydropteroyltri-L-glutamate <=> L-Selenomethionine + Tetrahydropteroyltri-L-glutamate (R09365, EC 2.1.1.13, 2.1.1.14). Catalysed by 5-methyltetrahydrofolate--homocysteine methyltransferase: Plav_2403; 5-methyltetrahydropteroyltriglutamate--homocysteine methyltransferase: Plav_0606.
* L-Selenomethionine <=> Selenomethionyl-tRNA(Met). ATP + L-Selenomethionine + tRNA(Met) <=> AMP + Diphosphate + Selenomethionyl-tRNA(Met) (R04773, EC 6.1.1.10). Catalysed by methionyl-tRNA synthetase: Plav_3113.
* 2',3'-Cyclic GMP <=> Guanosine 3'-phosphate. 2',3'-Cyclic GMP + H2O <=> Guanosine 3'-phosphate (R05135, EC 3.1.4.16). Catalysed by 2',3'-cyclic-nucleotide 2'-phosphodiesterase: Plav_2112.
* Guanosine 3'-phosphate <=> Guanosine. Guanosine 3'-phosphate + H2O <=> Guanosine + Orthophosphate (R02148, EC 3.1.3.6). Catalysed by 5'/3'-nucleotidase: Plav_3031.
* trans-3-Chloroacrylic acid <=> trans-3-Chloroallyl aldehyde. trans-3-Chloroallyl aldehyde + H2O <=> trans-3-Chloroacrylic acid + 2 H+ (R05237, EC 1.2.1.3). Catalysed by aldehyde dehydrogenase (NAD+): Plav_0166, Plav_1859.
* trans-3-Chloroallyl aldehyde <=> trans-3-Chloro-2-propene-1-ol. trans-3-Chloro-2-propene-1-ol + NAD+ <=> trans-3-Chloroallyl aldehyde + NADH + H+ (R05233, EC 1.1.1.1). Catalysed by S-(hydroxymethyl)glutathione dehydrogenase / alcohol dehydrogenase: Plav_2451, Plav_3009; alcohol dehydrogenase, propanol-preferring: Plav_0046, Plav_3345.
* trans-3-Chloro-2-propene-1-ol <=> trans-1,3-Dichloropropene. trans-1,3-Dichloropropene + H2O <=> trans-3-Chloro-2-propene-1-ol + Hydrochloric acid (R05367, EC 3.8.1.5). Catalysed by haloalkane dehalogenase: Plav_1611.
* cis-3-Chloroacrylic acid <=> cis-3-Chloroallyl aldehyde. cis-3-Chloroallyl aldehyde + H2O <=> cis-3-Chloroacrylic acid + 2 H+ (R05238, EC 1.2.1.3). Catalysed by aldehyde dehydrogenase (NAD+): Plav_0166, Plav_1859.
* cis-3-Chloroallyl aldehyde <=> cis-3-Chloro-2-propene-1-ol. cis-3-Chloro-2-propene-1-ol + NAD+ <=> cis-3-Chloroallyl aldehyde + NADH + H+ (R05234, EC 1.1.1.1). Catalysed by S-(hydroxymethyl)glutathione dehydrogenase / alcohol dehydrogenase: Plav_2451, Plav_3009; alcohol dehydrogenase, propanol-preferring: Plav_0046, Plav_3345.
* cis-3-Chloro-2-propene-1-ol <=> cis-1,3-Dichloropropene. cis-1,3-Dichloropropene + H2O <=> cis-3-Chloro-2-propene-1-ol + Hydrochloric acid (R05368, EC 3.8.1.5). Catalysed by haloalkane dehalogenase: Plav_1611.
* Chloroacetic acid <=> Chloroacetaldehyde. Chloroacetaldehyde + NAD+ + H2O <=> Chloroacetic acid + NADH + H+ (R05286, EC 1.2.1.3). Catalysed by aldehyde dehydrogenase (NAD+): Plav_0166, Plav_1859.
* 2-Chloroethanol <=> 1,2-Dichloroethane. 1,2-Dichloroethane + H2O <=> 2-Chloroethanol + Hydrochloric acid (R05284, EC 3.8.1.5). Catalysed by haloalkane dehalogenase: Plav_1611.
* Adipyl-CoA <=> 5-Carboxy-2-pentenoyl-CoA. Adipyl-CoA + FAD <=> 5-Carboxy-2-pentenoyl-CoA + FADH2 (R06943, EC 1.3.99.-). Catalysed by acyl-CoA dehydrogenase: Plav_1078.
* cis-2-Chloro-4-carboxymethylenebut-2-en-1,4-olide <=> 2-Chloromaleylacetate. cis-2-Chloro-4-carboxymethylenebut-2-en-1,4-olide + H2O <=> 2-Chloromaleylacetate (R05511, EC 3.1.1.45). Catalysed by carboxymethylenebutenolidase: Plav_1266, Plav_2252.
* 4-Chlorophenol <=> 4-Chlorocatechol. 4-Chlorophenol + Oxygen + NADPH + H+ <=> 4-Chlorocatechol + NADP+ + H2O (R05441, EC 1.14.13.20). Catalysed by 2,4-dichlorophenol 6-monooxygenase: Plav_0131.
* L-Allothreonine <=> Glycine. L-Allothreonine <=> Glycine + Acetaldehyde (R06171, EC 4.1.2.48). Catalysed by threonine aldolase: Plav_1966, Plav_2819.
* (R,R)-Tartaric acid <=> 2-Hydroxy-3-oxosuccinate. (R,R)-Tartaric acid + NAD+ <=> 2-Hydroxy-3-oxosuccinate + NADH + H+ (R06180, EC 1.1.1.93). Catalysed by tartrate dehydrogenase/decarboxylase / D-malate dehydrogenase: Plav_0534.
* 2-Fluorobenzoate <=> 2-Fluorocyclohexadiene-cis,cis-1,2-diol-1-carboxylate. 2-Fluorobenzoate + NADH + H+ + Oxygen <=> 2-Fluorocyclohexadiene-cis,cis-1,2-diol-1-carboxylate + NAD+ (R08100, EC 1.14.12.10). Catalysed by benzoate/toluate 1,2-dioxygenase subunit alpha: Plav_1761; benzoate/toluate 1,2-dioxygenase subunit beta: Plav_1762.
* 3-Fluorobenzoate <=> 5-Fluorocyclohexadiene-cis,cis-1,2-diol-1-carboxylate. 3-Fluorobenzoate + NADH + H+ + Oxygen <=> 5-Fluorocyclohexadiene-cis,cis-1,2-diol-1-carboxylate + NAD+ (R08109, EC 1.14.12.10). Catalysed by benzoate/toluate 1,2-dioxygenase subunit alpha: Plav_1761; benzoate/toluate 1,2-dioxygenase subunit beta: Plav_1762.
* 4-Fluoromuconolactone <=> 2-Maleylacetate. 4-Fluoromuconolactone + H2O <=> 2-Maleylacetate + Hydrofluoric acid (R08121, EC 3.1.1.45). Catalysed by carboxymethylenebutenolidase: Plav_1266, Plav_2252.
* 4-Fluorobenzoate <=> 4-Fluorocyclohexadiene-cis,cis-1,2-diol-1-carboxylate. 4-Fluorobenzoate + NADH + H+ + Oxygen <=> 4-Fluorocyclohexadiene-cis,cis-1,2-diol-1-carboxylate + NAD+ (R08110, EC 1.14.12.10). Catalysed by benzoate/toluate 1,2-dioxygenase subunit alpha: Plav_1761; benzoate/toluate 1,2-dioxygenase subunit beta: Plav_1762.
* (S)-2-Aminobutanoate <=> 2-Oxobutanoate. (S)-2-Aminobutanoate + 2-Oxoglutarate <=> 2-Oxobutanoate + L-Glutamate (R10991, EC 2.6.1.42). Catalysed by branched-chain amino acid aminotransferase: Plav_1562, Plav_2271.
* (S)-2-Aminobutanoate <=> gamma-L-Glutamyl-L-2-aminobutyrate. ATP + L-Glutamate + (S)-2-Aminobutanoate <=> ADP + Orthophosphate + gamma-L-Glutamyl-L-2-aminobutyrate (R10993, EC 6.3.2.2). Catalysed by glutamate---cysteine ligase: Plav_0658.
* gamma-L-Glutamyl-L-2-aminobutyrate <=> Ophthalmate. ATP + gamma-L-Glutamyl-L-2-aminobutyrate + Glycine <=> ADP + Orthophosphate + Ophthalmate (R10994, EC 6.3.2.3). Catalysed by glutathione synthase: Plav_3589.
* H. pylori KDO2-lipid IVA <=> Stearoyl-KDO2-lipid IVA. Octadecanoyl-[acyl-carrier protein] + H. pylori KDO2-lipid IVA <=> Stearoyl-KDO2-lipid IVA + Acyl-carrier protein (R12193, EC 2.3.1.-). Catalysed by Kdo2-lipid IVA lauroyltransferase/acyltransferase: Plav_0623.
* Acyl-[acyl-carrier protein] <=> Acyl phosphate. Acyl-[acyl-carrier protein] + Orthophosphate <=> Acyl phosphate + Acyl-carrier protein (R12240, EC 2.3.1.274). Catalysed by phosphate acyltransferase: Plav_2922.
* D-Cysteate <=> Pyruvate. D-Cysteate + H2O <=> Pyruvate + HSO3- + Ammonia (R13759). Catalysed by L-cysteate sulfo-lyase: Plav_0934.
* Acyl-[acyl-carrier protein] + Malonyl-[acyl-carrier protein] <=> 3-Oxoacyl-[acyl-carrier protein] + CO2 + Acyl-carrier protein (R02768, EC 2.3.1.179, 2.3.1.41). Catalysed by 3-oxoacyl-[acyl-carrier-protein] synthase I: Plav_1499, Plav_3635; 3-oxoacyl-[acyl-carrier-protein] synthase II: Plav_1502, Plav_3357.
* 1,3,4,6-Tetrachloro-1,4-cyclohexadiene + H2O <=> 2,4,5-Trichloro-2,5-cyclohexadiene-1-ol + Hydrochloric acid (R05369, EC 3.8.1.5). Catalysed by haloalkane dehalogenase: Plav_1611.
* 2,4,5-Trichloro-2,5-cyclohexadiene-1-ol + H2O <=> 2,5-Dichloro-2,5-cyclohexadiene-1,4-diol + Hydrochloric acid (R05370, EC 3.8.1.5). Catalysed by haloalkane dehalogenase: Plav_1611.

## Other genes on the map
* Plav_1532: cytochrome c oxidase, cbb3-type, subunit I [K00404; EC 7.1.1.9]
* Plav_1531: cytochrome c oxidase, cbb3-type, subunit II [K00405]
* Plav_1529: cytochrome c oxidase, cbb3-type, subunit III [K00406]
* Plav_1530: Cbb3-type cytochrome oxidase component [K00407]
* Plav_2242: ubiquinol-cytochrome c reductase, iron-sulfur subunit [K00411; EC 7.1.1.8]
* Plav_2243: Cytochrome b/b6 domain [K00412]
* Plav_2244: cytochrome c1 [K00413]
* Plav_0697: ATP synthase F0, [K02108]
* Plav_0694: H+transporting two-sector ATPase B/B' subunit [K02109]
* Plav_0695: H+transporting two-sector ATPase B/B' subunit [K02109]
* Plav_0696: H+transporting two-sector ATPase [K02110]
* Plav_1463: ATP synthase F1, alpha subunit [K02111; EC 7.1.2.2, 7.2.2.1]
* Plav_1465: ATP synthase F1, beta subunit [K02112; EC 7.1.2.2, 7.2.2.1]
* Plav_1462: ATP synthase F1, delta subunit [K02113]
* Plav_1466: ATP synthase F1, epsilon subunit [K02114]
* Plav_1464: ATP synthase F1, gamma subunit [K02115]
* Plav_1884: cytochrome c oxidase assembly protein CtaG/Cox11 [K02258]
* Plav_0670: Cytochrome c oxidase subunit I type [K02274; EC 7.1.1.9]
* Plav_0563: Cytochrome c oxidase subunit II [K02275; EC 7.1.1.9]
* Plav_0669: Cytochrome c oxidase subunit II [K02275; EC 7.1.1.9]
* Plav_0673: cytochrome c oxidase subunit III [K02276; EC 7.1.1.9]
* Plav_2415: Peptidoglycan glycosyltransferase [K03587; EC 3.4.16.4]
* Plav_1856: monofunctional biosynthetic peptidoglycan transglycosylase [K03814; EC 2.4.99.28]
* Plav_0419: FAD-dependent pyridine nucleotide-disulphide oxidoreductase [K03885; EC 1.6.5.9]
* Plav_2359: FAD-dependent pyridine nucleotide-disulphide oxidoreductase [K03885; EC 1.6.5.9]
* Plav_0008: penicillin-binding protein, 1A family [K05366; EC 2.4.99.28, 3.4.16.4]
* Plav_3276: penicillin-binding protein, 1A family [K05366; EC 2.4.99.28, 3.4.16.4]
* Plav_2482: Peptidoglycan glycosyltransferase [K05515; EC 3.4.16.4]
* Plav_2796: Serine-type D-Ala-D-Ala carboxypeptidase [K07258; EC 3.4.16.4]
* Plav_3109: Serine-type D-Ala-D-Ala carboxypeptidase [K07258; EC 3.4.16.4]
* Plav_0250: cytochrome c class I [K08738]
* Plav_2511: cytochrome c class I [K08738]
* Plav_0564: Cytochrome c oxidase subunit I type [K15408; EC 7.1.1.9]

The pathway described above: Metabolic pathways - Parvibaculum lavamentivorans
KEGG pathway pla01100

## Modules complete in this genome
* Valine/isoleucine biosynthesis, pyruvate => valine / 2-oxobutanoate => isoleucine (M00019)
* Serine biosynthesis, glycerate-3P => serine (M00020)
* Cysteine biosynthesis, serine => cysteine (M00021)
* Shikimate pathway, phosphoenolpyruvate + erythrose-4P => chorismate (M00022)
* Tryptophan biosynthesis, chorismate => tryptophan (M00023)
* Histidine biosynthesis, PRPP => histidine (M00026)
* Ornithine biosynthesis, glutamate => ornithine (M00028)
* De novo purine biosynthesis, PRPP + glutamine => IMP (M00048)
* Adenine ribonucleotide biosynthesis, IMP => ADP,ATP (M00049)
* Guanine ribonucleotide biosynthesis, IMP => GDP,GTP (M00050)
* Pyrimidine ribonucleotide biosynthesis, UMP => UDP/UTP,CDP/CTP (M00052)
* Cytochrome c oxidase, cbb3-type (M00156)
* Deoxyribonucleotide biosynthesis, ADP/GDP/CDP/UDP => dATP/dGTP/dCTP/dUTP (M00053)
* beta-Oxidation, acyl-CoA synthesis (M00086)
* NADH:quinone oxidoreductase, prokaryotes (M00144)
* Succinate dehydrogenase, prokaryotes (M00149)
* Citrate cycle, first carbon oxidation, oxaloacetate => 2-oxoglutarate (M00010)
* Citrate cycle, second carbon oxidation, 2-oxoglutarate => oxaloacetate (M00011)
* Glyoxylate cycle (M00012)
* Glycolysis, core module involving three-carbon compounds (M00002)
* Gluconeogenesis, oxaloacetate => fructose-6P (M00003)
* PRPP biosynthesis, ribose-5P => PRPP (M00005)
* Glycolysis (Embden-Meyerhof pathway), glucose => pyruvate (M00001)
* NAD biosynthesis, aspartate => quinolinate => NAD (M00115)
* Glutathione biosynthesis, glutamate => glutathione (M00118)
* Pentose phosphate pathway, non-oxidative phase, fructose-6P => ribose-5P (M00007)
* Citrate cycle (TCA cycle, Krebs cycle) (M00009)
* Proline biosynthesis, glutamate => proline (M00015)
* Lysine biosynthesis, succinyl-DAP pathway, aspartate => lysine (M00016)
* Threonine biosynthesis, aspartate => homoserine => threonine (M00018)
* Coenzyme A biosynthesis, pantothenate => CoA (M00120)
* Biotin biosynthesis, pimeloyl-ACP/CoA => biotin (M00123)
* Propanoyl-CoA metabolism, propanoyl-CoA => succinyl-CoA (M00741)
* Cytochrome bc1 complex respiratory unit (M00151)
* Cytochrome c oxidase, prokaryotes (M00155)
* UDP-Glc biosynthesis, Glc => UDP-Glc (M00549)
* Glycine cleavage system (M00621)
* Galactose degradation, Leloir pathway, galactose => alpha-D-glucose-1P (M00632)
* UDP-Gal biosynthesis, Gal => UDP-Gal (M00554)
* Isoleucine biosynthesis, threonine => 2-oxobutanoate => isoleucine (M00570)
* F-type ATPase, prokaryotes and chloroplasts (M00157)
* Phosphate acetyltransferase-acetate kinase pathway, acetyl-CoA => acetate (M00579)
* Leucine biosynthesis, 2-oxoisovalerate => 2-oxoisocaproate (M00432)
* Fatty acid biosynthesis, initiation (M00082)
* Fatty acid biosynthesis, elongation (M00083)
* Pyruvate oxidation, pyruvate => acetyl-CoA (M00307)
* beta-Oxidation (M00087)
* Phosphatidylcholine (PC) biosynthesis, PE => PC (M00091)
* Phosphatidylethanolamine (PE) biosynthesis, PA => PS => PE (M00093)
* CAM (Crassulacean acid metabolism), light (M00169)
* Arginine biosynthesis, ornithine => arginine (M00844)
* Lipoic acid biosynthesis, plants and bacteria, octanoyl-ACP => dihydrolipoyl-E2/H (M00881)
* Molybdenum cofactor biosynthesis, GTP => molybdenum cofactor (M00880)
* Pyrimidine deoxyribonucleotide biosynthesis, UDP => dTTP (M00938)
* UDP-GlcNAc biosynthesis, prokaryotes, Fru-6P => UDP-GlcNAc (M00909)
* UDP-MurNAc biosynthesis, Fru-6P => UDP-MurNAc (M00995)
* PreQ1 biosynthesis, GTP => 7-Aminomethyl-7-deazaguanine (M00988)
* UDP-GlcA/GalA biosynthesis, UDP-Glc => UDP-GlcA => UDP-GalA (M00999)
* GDP-Man biosynthesis, Fru-6P => GDP-Man (M01000)

## Related pathways
* Glycolysis / Gluconeogenesis; Citrate cycle (TCA cycle); Pentose phosphate pathway; Pentose and glucuronate interconversions; Fructose and mannose metabolism; Galactose metabolism; Ascorbate and aldarate metabolism; Fatty acid biosynthesis; Fatty acid degradation; Secondary bile acid biosynthesis; Ubiquinone and other terpenoid-quinone biosynthesis; Oxidative phosphorylation; Arginine biosynthesis; Purine metabolism; Pyrimidine metabolism; Alanine, aspartate and glutamate metabolism; Glycine, serine and threonine metabolism; Monobactam biosynthesis; Cysteine and methionine metabolism; Valine, leucine and isoleucine degradation; Valine, leucine and isoleucine biosynthesis; Lysine biosynthesis; Lysine degradation; Arginine and proline metabolism; Carbapenem biosynthesis; Histidine metabolism; Tyrosine metabolism; Phenylalanine metabolism; Chlorocyclohexane and chlorobenzene degradation; Benzoate degradation; Fluorobenzoate degradation; Tryptophan metabolism; Phenylalanine, tyrosine and tryptophan biosynthesis; Novobiocin biosynthesis; beta-Alanine metabolism; Taurine and hypotaurine metabolism; Selenocompound metabolism; Cyanoamino acid metabolism; D-Amino acid metabolism; Glutathione metabolism; Starch and sucrose metabolism; Amino sugar and nucleotide sugar metabolism; Streptomycin biosynthesis; Polyketide sugar unit biosynthesis; Acarbose and validamycin biosynthesis; Lipopolysaccharide biosynthesis; O-Antigen nucleotide sugar biosynthesis; Exopolysaccharide biosynthesis; Peptidoglycan biosynthesis; Teichoic acid biosynthesis; Glycerolipid metabolism; Inositol phosphate metabolism; Glycerophospholipid metabolism; Ether lipid metabolism; Sphingolipid metabolism; Pyruvate metabolism; Xylene degradation; Toluene degradation; Chloroalkane and chloroalkene degradation; Naphthalene degradation; Aminobenzoate degradation; Glyoxylate and dicarboxylate metabolism; Propanoate metabolism; Styrene degradation; Butanoate metabolism; C5-Branched dibasic acid metabolism; One carbon pool by folate; Methane metabolism; Carbon fixation by Calvin cycle; Other carbon fixation pathways; Thiamine metabolism; Riboflavin metabolism; Vitamin B6 metabolism; Nicotinate and nicotinamide metabolism; Pantothenate and CoA biosynthesis; Biotin metabolism; Lipoic acid metabolism; Folate biosynthesis; Atrazine degradation; Porphyrin metabolism; Terpenoid backbone biosynthesis; Limonene degradation; Carotenoid biosynthesis; Pinene, camphor and geraniol degradation; Nitrogen metabolism; Sulfur metabolism; Caprolactam degradation; Biosynthesis of various plant secondary metabolites; Biosynthesis of unsaturated fatty acids; Biosynthesis of vancomycin group antibiotics
